A KEGG organism pathway
Organism: Sinomonas cyclohexanicum (Prokaryotes > Bacteria > Actinomycetota > Sinomonas) (part 1 of 3)
Derived from the reference map by orthology, which does not show that the pathway is active here.

[Reaction sequence 1]
1. Pyruvate <=> (S)-2-Acetolactate. (S)-2-Acetolactate + CO2 <=> 2 Pyruvate (R00226, EC 2.2.1.6). Catalysed by acetolactate synthase I/II/III large subunit: SCMU_07250, SCMU_09760, SCMU_24260; acetolactate synthase I/III small subunit: ilvH (SCMU_24240).
2. (S)-2-Acetolactate <=> 3-Hydroxy-3-methyl-2-oxobutanoic acid (R05071, EC 1.1.1.86). Catalysed by ketol-acid reductoisomerase: ilvC (SCMU_24230).
3. 3-Hydroxy-3-methyl-2-oxobutanoic acid <=> (R)-2,3-Dihydroxy-3-methylbutanoate. (R)-2,3-Dihydroxy-3-methylbutanoate + NADP+ <=> 3-Hydroxy-3-methyl-2-oxobutanoic acid + NADPH + H+ (R04440, EC 1.1.1.86). Catalysed by ketol-acid reductoisomerase: ilvC.
Alternative to steps 2-3: (S)-2-Acetolactate => (R)-2,3-Dihydroxy-3-methylbutanoate. (R)-2,3-Dihydroxy-3-methylbutanoate + NADP+ <=> (S)-2-Acetolactate + NADPH + H+ (R04439, EC 1.1.1.86). Catalysed by ketol-acid reductoisomerase: ilvC.
4. (R)-2,3-Dihydroxy-3-methylbutanoate <=> 3-Methyl-2-oxobutanoic acid. (R)-2,3-Dihydroxy-3-methylbutanoate <=> 3-Methyl-2-oxobutanoic acid + H2O (R04441, EC 4.2.1.9). Catalysed by dihydroxy-acid dehydratase: ilvD_1 (SCMU_24270), ilvD_2 (SCMU_39580).
5. 3-Methyl-2-oxobutanoic acid <=> L-Valine. L-Valine + 2-Oxoglutarate <=> 3-Methyl-2-oxobutanoic acid + L-Glutamate (R01214, EC 2.6.1.42). Catalysed by branched-chain amino acid aminotransferase: ilvE (SCMU_24180).
6. New starting compound: 2-Oxobutanoate <=> (S)-2-Aceto-2-hydroxybutanoate. Pyruvate + 2-Oxobutanoate <=> (S)-2-Aceto-2-hydroxybutanoate + CO2 (R08648, EC 2.2.1.6). Catalysed by acetolactate synthase I/II/III large subunit: SCMU_07250, SCMU_09760, SCMU_24260; acetolactate synthase I/III small subunit: ilvH.
7. (S)-2-Aceto-2-hydroxybutanoate <=> (R)-3-Hydroxy-3-methyl-2-oxopentanoate (R05069, EC 1.1.1.86). Catalysed by ketol-acid reductoisomerase: ilvC.
8. (R)-3-Hydroxy-3-methyl-2-oxopentanoate <=> (R)-2,3-Dihydroxy-3-methylpentanoate. (R)-2,3-Dihydroxy-3-methylpentanoate + NADP+ <=> (R)-3-Hydroxy-3-methyl-2-oxopentanoate + NADPH + H+ (R05068, EC 1.1.1.86). Catalysed by ketol-acid reductoisomerase: ilvC.
9. (R)-2,3-Dihydroxy-3-methylpentanoate <=> (S)-3-Methyl-2-oxopentanoic acid. (R)-2,3-Dihydroxy-3-methylpentanoate <=> (S)-3-Methyl-2-oxopentanoic acid + H2O (R05070, EC 4.2.1.9). Catalysed by dihydroxy-acid dehydratase: ilvD_1, ilvD_2.
10. (S)-3-Methyl-2-oxopentanoic acid <=> L-Isoleucine. L-Isoleucine + 2-Oxoglutarate <=> (S)-3-Methyl-2-oxopentanoic acid + L-Glutamate (R02199, EC 2.6.1.42). Catalysed by branched-chain amino acid aminotransferase: ilvE.

[Reaction sequence 2]
1. 5-Phospho-alpha-D-ribose 1-diphosphate <=> 1-(5-Phospho-D-ribosyl)-ATP. 1-(5-Phospho-D-ribosyl)-ATP + Diphosphate <=> ATP + 5-Phospho-alpha-D-ribose 1-diphosphate (R01071, EC 2.4.2.17). Catalysed by ATP phosphoribosyltransferase: hisG (SCMU_19080).
2. 1-(5-Phospho-D-ribosyl)-ATP <=> Phosphoribosyl-AMP. 1-(5-Phospho-D-ribosyl)-ATP + H2O <=> Phosphoribosyl-AMP + Diphosphate (R04035, EC 3.6.1.31). Catalysed by phosphoribosyl-ATP pyrophosphohydrolase: hisE (SCMU_19070).
3. Phosphoribosyl-AMP <=> 5-(5-Phospho-D-ribosylaminoformimino)-1-(5-phosphoribosyl)-imidazole-4-carboxamide. Phosphoribosyl-AMP + H2O <=> 5-(5-Phospho-D-ribosylaminoformimino)-1-(5-phosphoribosyl)-imidazole-4-carboxamide (R04037, EC 3.5.4.19). Catalysed by phosphoribosyl-AMP cyclohydrolase: hisI (SCMU_19120).
4. 5-(5-Phospho-D-ribosylaminoformimino)-1-(5-phosphoribosyl)-imidazole-4-carboxamide <=> N-(5'-Phospho-D-1'-ribulosylformimino)-5-amino-1-(5''-phospho-D-ribosyl)-4-imidazolecarboxamide (R04640, EC 5.3.1.16). Catalysed by phosphoribosyl isomerase A: hisA (SCMU_16320).
5. N-(5'-Phospho-D-1'-ribulosylformimino)-5-amino-1-(5''-phospho-D-ribosyl)-4-imidazolecarboxamide <=> D-erythro-1-(Imidazol-4-yl)glycerol 3-phosphate. N-(5'-Phospho-D-1'-ribulosylformimino)-5-amino-1-(5''-phospho-D-ribosyl)-4-imidazolecarboxamide + L-Glutamine <=> D-erythro-1-(Imidazol-4-yl)glycerol 3-phosphate + 1-(5'-Phosphoribosyl)-5-amino-4-imidazolecarboxamide + L-Glutamate (R04558, EC 4.3.2.10). Catalysed by imidazole glycerol-phosphate synthase subunit HisF: hisF (SCMU_19090); imidazole glycerol-phosphate synthase subunit HisH: hisH (SCMU_16300).
6. D-erythro-1-(Imidazol-4-yl)glycerol 3-phosphate <=> 3-(Imidazol-4-yl)-2-oxopropyl phosphate. D-erythro-1-(Imidazol-4-yl)glycerol 3-phosphate <=> 3-(Imidazol-4-yl)-2-oxopropyl phosphate + H2O (R03457, EC 4.2.1.19). Catalysed by imidazoleglycerol-phosphate dehydratase: hisB (SCMU_16290).
7. 3-(Imidazol-4-yl)-2-oxopropyl phosphate <=> L-Histidinol phosphate. L-Histidinol phosphate + 2-Oxoglutarate <=> 3-(Imidazol-4-yl)-2-oxopropyl phosphate + L-Glutamate (R03243, EC 2.6.1.9). Catalysed by histidinol-phosphate aminotransferase: pat_1 (SCMU_02170), hisC (SCMU_16280), pat_2 (SCMU_38040).
8. L-Histidinol phosphate <=> L-Histidinol. L-Histidinol phosphate + H2O <=> L-Histidinol + Orthophosphate (R03013, EC 3.1.3.15). Catalysed by histidinol-phosphatase: hisN (SCMU_25710).
9. L-Histidinol <=> L-Histidinal. L-Histidinol + NAD+ <=> L-Histidinal + NADH + H+ (R03012, EC 1.1.1.23). Catalysed by histidinol dehydrogenase: hisD (SCMU_17950).
10. L-Histidinal <=> L-Histidine. L-Histidinal + H2O + NAD+ <=> L-Histidine + NADH + H+ (R01163, EC 1.1.1.23). Catalysed by histidinol dehydrogenase: hisD.

[Reaction sequence 3]
1. D-Glyceraldehyde 3-phosphate + Pyruvate <=> 1-Deoxy-D-xylulose 5-phosphate. Pyruvate + D-Glyceraldehyde 3-phosphate <=> 1-Deoxy-D-xylulose 5-phosphate + CO2 (R05636, EC 2.2.1.7). Catalysed by 1-deoxy-D-xylulose-5-phosphate synthase: dxs2 (SCMU_18710).
2. 1-Deoxy-D-xylulose 5-phosphate <=> 2-C-Methyl-D-erythritol 4-phosphate. 2-C-Methyl-D-erythritol 4-phosphate + NADP+ <=> 1-Deoxy-D-xylulose 5-phosphate + NADPH + H+ (R05688, EC 1.1.1.267). Catalysed by 1-deoxy-D-xylulose-5-phosphate reductoisomerase: dxr (SCMU_15560).
3. 2-C-Methyl-D-erythritol 4-phosphate <=> 4-(Cytidine 5'-diphospho)-2-C-methyl-D-erythritol. 2-C-Methyl-D-erythritol 4-phosphate + CTP <=> 4-(Cytidine 5'-diphospho)-2-C-methyl-D-erythritol + Diphosphate (R05633, EC 2.7.7.60). Catalysed by 2-C-methyl-D-erythritol 4-phosphate cytidylyltransferase: ispD (SCMU_07870).
4. 4-(Cytidine 5'-diphospho)-2-C-methyl-D-erythritol <=> 2-Phospho-4-(cytidine 5'-diphospho)-2-C-methyl-D-erythritol. 4-(Cytidine 5'-diphospho)-2-C-methyl-D-erythritol + ATP <=> 2-Phospho-4-(cytidine 5'-diphospho)-2-C-methyl-D-erythritol + ADP (R05634, EC 2.7.1.148). Catalysed by 4-diphosphocytidyl-2-C-methyl-D-erythritol kinase: ispE (SCMU_12850).
5. 2-Phospho-4-(cytidine 5'-diphospho)-2-C-methyl-D-erythritol <=> 2-C-Methyl-D-erythritol 2,4-cyclodiphosphate. 2-Phospho-4-(cytidine 5'-diphospho)-2-C-methyl-D-erythritol <=> 2-C-Methyl-D-erythritol 2,4-cyclodiphosphate + CMP (R05637, EC 4.6.1.12). Catalysed by 2-C-methyl-D-erythritol 2,4-cyclodiphosphate synthase: ispF (SCMU_07880).
6. 2-C-Methyl-D-erythritol 2,4-cyclodiphosphate <=> 1-Hydroxy-2-methyl-2-butenyl 4-diphosphate. 2-C-Methyl-D-erythritol 2,4-cyclodiphosphate + 2 Reduced ferredoxin <=> 1-Hydroxy-2-methyl-2-butenyl 4-diphosphate + H2O + 2 Oxidized ferredoxin (R08689, EC 1.17.7.1). Catalysed by (E)-4-hydroxy-3-methylbut-2-enyl-diphosphate synthase: gcpE (SCMU_15590). Alternatively: 1-Hydroxy-2-methyl-2-butenyl 4-diphosphate + H2O + Oxidized flavodoxin <=> 2-C-Methyl-D-erythritol 2,4-cyclodiphosphate + Reduced flavodoxin (R10859, EC 1.17.7.3). Catalysed by (E)-4-hydroxy-3-methylbut-2-enyl-diphosphate synthase: gcpE.
7. 1-Hydroxy-2-methyl-2-butenyl 4-diphosphate <=> Isopentenyl diphosphate. 1-Hydroxy-2-methyl-2-butenyl 4-diphosphate + 2 Reduced ferredoxin + 2 H+ <=> Isopentenyl diphosphate + 2 Oxidized ferredoxin + H2O (R05884, EC 1.17.7.4). Catalysed by 4-hydroxy-3-methylbut-2-en-1-yl diphosphate reductase: ispH (SCMU_27630).
8. Isopentenyl diphosphate <=> Dimethylallyl diphosphate (R01123, EC 5.3.3.2). Catalysed by isopentenyl-diphosphate Delta-isomerase: idi (SCMU_02840).

[Reaction sequence 4]
1. L-Glutamyl-tRNA(Glu) <=> (S)-4-Amino-5-oxopentanoate. L-Glutamyl-tRNA(Glu) + NADPH + H+ <=> (S)-4-Amino-5-oxopentanoate + tRNA(Glu) + NADP+ (R04109, EC 1.2.1.70). Catalysed by glutamyl-tRNA reductase: hemA (SCMU_26950).
2. (S)-4-Amino-5-oxopentanoate <=> 5-Aminolevulinate. 5-Aminolevulinate <=> (S)-4-Amino-5-oxopentanoate (R02272, EC 5.4.3.8). Catalysed by glutamate-1-semialdehyde 2,1-aminomutase: hemL (SCMU_26860).
3. 5-Aminolevulinate <=> Porphobilinogen. 2 5-Aminolevulinate <=> Porphobilinogen + 2 H2O (R00036, EC 4.2.1.24). Catalysed by porphobilinogen synthase: hemB (SCMU_26880).
4. Porphobilinogen <=> Hydroxymethylbilane. 4 Porphobilinogen + H2O <=> Hydroxymethylbilane + 4 Ammonia (R00084, EC 2.5.1.61). Catalysed by hydroxymethylbilane synthase: hemC (SCMU_26900).
5. Hydroxymethylbilane <=> Uroporphyrinogen III. Hydroxymethylbilane <=> Uroporphyrinogen III + H2O (R03165, EC 4.2.1.75). Catalysed by uroporphyrinogen-III synthase: SCMU_13290; uroporphyrinogen III methyltransferase / synthase: SCMU_26890.
6. Uroporphyrinogen III <=> Precorrin 2. 2 S-Adenosyl-L-methionine + Uroporphyrinogen III <=> 2 S-Adenosyl-L-homocysteine + Precorrin 2 (R03194, EC 2.1.1.107). Catalysed by uroporphyrin-III C-methyltransferase / precorrin-2 dehydrogenase / sirohydrochlorin ferrochelatase: SCMU_31280; uroporphyrin-III C-methyltransferase: SCMU_13300; uroporphyrinogen III methyltransferase / synthase: SCMU_26890.
7. Precorrin 2 <=> Sirohydrochlorin. Precorrin 2 + NAD+ <=> Sirohydrochlorin + NADH + H+ (R03947, EC 1.3.1.76). Catalysed by uroporphyrin-III C-methyltransferase / precorrin-2 dehydrogenase / sirohydrochlorin ferrochelatase: SCMU_31280.
8. Sirohydrochlorin <=> Siroheme. Siroheme + 2 H+ <=> Fe2+ + Sirohydrochlorin (R02864, EC 4.99.1.4). Catalysed by uroporphyrin-III C-methyltransferase / precorrin-2 dehydrogenase / sirohydrochlorin ferrochelatase: SCMU_31280.

[Reaction sequence 5]
1. Phosphoenolpyruvate + D-Erythrose 4-phosphate <=> 2-Dehydro-3-deoxy-D-arabino-heptonate 7-phosphate. Phosphoenolpyruvate + D-Erythrose 4-phosphate + H2O <=> 2-Dehydro-3-deoxy-D-arabino-heptonate 7-phosphate + Orthophosphate (R01826, EC 2.5.1.54). Catalysed by 3-deoxy-7-phosphoheptulonate synthase: SCMU_17620, SCMU_32560.
2. 2-Dehydro-3-deoxy-D-arabino-heptonate 7-phosphate <=> 3-Dehydroquinate. 2-Dehydro-3-deoxy-D-arabino-heptonate 7-phosphate <=> 3-Dehydroquinate + Orthophosphate (R03083, EC 4.2.3.4). Catalysed by 3-dehydroquinate synthase: aroB (SCMU_21810).
3. 3-Dehydroquinate <=> 3-Dehydroshikimate. 3-Dehydroquinate <=> 3-Dehydroshikimate + H2O (R03084, EC 4.2.1.10). Catalysed by 3-dehydroquinate dehydratase II: aroQ1 (SCMU_33310).
4. 3-Dehydroshikimate <=> Shikimate. Shikimate + NADP+ <=> 3-Dehydroshikimate + NADPH + H+ (R02413, EC 1.1.1.25). Catalysed by shikimate dehydrogenase: aroE_1 (SCMU_28370).
5. Shikimate <=> Shikimate 3-phosphate. ATP + Shikimate <=> ADP + Shikimate 3-phosphate (R02412, EC 2.7.1.71). Catalysed by shikimate kinase: aroK_1 (SCMU_21820).
6. Shikimate 3-phosphate <=> 5-O-(1-Carboxyvinyl)-3-phosphoshikimate. Phosphoenolpyruvate + Shikimate 3-phosphate <=> Orthophosphate + 5-O-(1-Carboxyvinyl)-3-phosphoshikimate (R03460, EC 2.5.1.19). Catalysed by 3-phosphoshikimate 1-carboxyvinyltransferase: aroA1 (SCMU_25690).
7. 5-O-(1-Carboxyvinyl)-3-phosphoshikimate <=> Chorismate. 5-O-(1-Carboxyvinyl)-3-phosphoshikimate <=> Chorismate + Orthophosphate (R01714, EC 4.2.3.5). Catalysed by chorismate synthase: aroC (SCMU_21830).

[Reaction sequence 6]
1. Acetyl-CoA + Oxaloacetate <=> Citrate. Citrate + CoA <=> Acetyl-CoA + H2O + Oxaloacetate (R00351, EC 2.3.3.1, 2.3.3.5). Catalysed by citrate synthase: gltA (SCMU_27390); 2-methylcitrate synthase: SCMU_16960.
2. Citrate <=> cis-Aconitate. Citrate <=> cis-Aconitate + H2O (R01325, EC 4.2.1.3). Catalysed by aconitate hydratase A / 2-methylisocitrate dehydratase: acnA (SCMU_18700).
3. cis-Aconitate <=> Isocitrate. Isocitrate <=> cis-Aconitate + H2O (R01900, EC 4.2.1.3). Catalysed by aconitate hydratase A / 2-methylisocitrate dehydratase: acnA.
4. Isocitrate <=> Glyoxylate. Isocitrate <=> Succinate + Glyoxylate (R00479, EC 4.1.3.1). Catalysed by isocitrate/methylisocitrate lyase: aceA (SCMU_06040).
5. Acetyl-CoA + Glyoxylate <=> (S)-Malate. (S)-Malate + CoA <=> Acetyl-CoA + H2O + Glyoxylate (R00472, EC 2.3.3.9). Catalysed by malate synthase: aceB (SCMU_06030), SCMU_33660.
6. (S)-Malate <=> Oxaloacetate. (S)-Malate + NAD+ <=> Oxaloacetate + NADH + H+ (R00342, EC 1.1.1.37). Catalysed by malate dehydrogenase: mdh (SCMU_28150).

[Reaction sequence 7]
1. L-Aspartate <=> 4-Phospho-L-aspartate. ATP + L-Aspartate <=> ADP + 4-Phospho-L-aspartate (R00480, EC 2.7.2.4). Catalysed by aspartate kinase: SCMU_05540.
2. 4-Phospho-L-aspartate <=> L-Aspartate 4-semialdehyde. L-Aspartate 4-semialdehyde + Orthophosphate + NADP+ <=> 4-Phospho-L-aspartate + NADPH + H+ (R02291, EC 1.2.1.11). Catalysed by aspartate-semialdehyde dehydrogenase: asd (SCMU_30550).
3. L-Aspartate 4-semialdehyde <=> L-Homoserine. L-Homoserine + NAD+ <=> L-Aspartate 4-semialdehyde + NADH + H+ (R01773, EC 1.1.1.3). Catalysed by homoserine dehydrogenase: thrA (SCMU_25350). Alternatively: L-Homoserine + NADP+ <=> L-Aspartate 4-semialdehyde + NADPH + H+ (R01775, EC 1.1.1.3). Catalysed by homoserine dehydrogenase: thrA.
4. L-Homoserine <=> O-Phospho-L-homoserine. ATP + L-Homoserine <=> ADP + O-Phospho-L-homoserine (R01771, EC 2.7.1.39). Catalysed by homoserine kinase: thrB (SCMU_25330).
5. O-Phospho-L-homoserine <=> L-Threonine. O-Phospho-L-homoserine + H2O <=> L-Threonine + Orthophosphate (R01466, EC 4.2.3.1). Catalysed by threonine synthase: SCMU_25340.

[Reaction sequence 8]
1. L-Valine <=> 3-Methyl-2-oxobutanoic acid. Reaction R01214 (ilvE), as in step 5 of reaction sequence 1.
2. 3-Methyl-2-oxobutanoic acid <=> 2-Dehydropantoate. 5,10-Methylenetetrahydrofolate + 3-Methyl-2-oxobutanoic acid + H2O <=> Tetrahydrofolate + 2-Dehydropantoate (R01226, EC 2.1.2.11). Catalysed by 3-methyl-2-oxobutanoate hydroxymethyltransferase: panB (SCMU_18000).
3. 2-Dehydropantoate <=> (R)-Pantoate. (R)-Pantoate + NADP+ <=> 2-Dehydropantoate + NADPH + H+ (R02472, EC 1.1.1.169). Catalysed by 2-dehydropantoate 2-reductase: SCMU_31100, SCMU_34920.
4. New starting compound: L-Aspartate <=> beta-Alanine. L-Aspartate <=> beta-Alanine + CO2 (R00489, EC 4.1.1.11, 4.1.1.15). Catalysed by aspartate 1-decarboxylase: panD (SCMU_35980); glutamate decarboxylase: gadB (SCMU_31700).
5. (R)-Pantoate + beta-Alanine <=> Pantothenate. ATP + (R)-Pantoate + beta-Alanine <=> AMP + Diphosphate + Pantothenate (R02473, EC 6.3.2.1). Catalysed by pantoate--beta-alanine ligase: panC (SCMU_03190).

[Reaction sequence 9]
1. 3-Methyl-2-oxobutanoic acid + Acetyl-CoA <=> alpha-Isopropylmalate. alpha-Isopropylmalate + CoA <=> Acetyl-CoA + 3-Methyl-2-oxobutanoic acid + H2O (R01213, EC 2.3.3.13). Catalysed by 2-isopropylmalate synthase: leuA (SCMU_21360).
2. alpha-Isopropylmalate <=> (2R,3S)-3-Isopropylmalate. alpha-Isopropylmalate <=> 2-Isopropylmaleate + H2O (R03968, EC 4.2.1.33). Catalysed by 3-isopropylmalate/(R)-2-methylmalate dehydratase large subunit: leuC (SCMU_24100); 3-isopropylmalate/(R)-2-methylmalate dehydratase small subunit: leuD (SCMU_24090). Then: (2R,3S)-3-Isopropylmalate <=> 2-Isopropylmaleate + H2O (R04001, EC 4.2.1.33). Catalysed by 3-isopropylmalate/(R)-2-methylmalate dehydratase large subunit: leuC; 3-isopropylmalate/(R)-2-methylmalate dehydratase small subunit: leuD.
3. (2R,3S)-3-Isopropylmalate => 4-Methyl-2-oxopentanoate. (2R,3S)-3-Isopropylmalate + NAD+ <=> (2S)-2-Isopropyl-3-oxosuccinate + NADH + H+ (R04426, EC 1.1.1.85). Catalysed by 3-isopropylmalate dehydrogenase: leuB (SCMU_24190). Then: 4-Methyl-2-oxopentanoate + CO2 <=> (2S)-2-Isopropyl-3-oxosuccinate (R01652). Non-enzymatic.

[Reaction sequence 10]
1. D-Glucose 1-phosphate <=> dTDP-glucose. dTTP + D-Glucose 1-phosphate <=> Diphosphate + dTDP-glucose (R02328, EC 2.7.7.24). Catalysed by glucose-1-phosphate thymidylyltransferase: SCMU_26040.
2. dTDP-glucose <=> dTDP-4-oxo-6-deoxy-D-glucose. dTDP-glucose <=> dTDP-4-oxo-6-deoxy-D-glucose + H2O (R06513, EC 4.2.1.46). Catalysed by dTDP-glucose 4,6-dehydratase: SCMU_26030.
3. dTDP-4-oxo-6-deoxy-D-glucose <=> dTDP-4-dehydro-beta-L-rhamnose (R06514, EC 5.1.3.13). Catalysed by dTDP-4-dehydrorhamnose 3,5-epimerase/reductase: SCMU_26020.
4. dTDP-4-dehydro-beta-L-rhamnose <=> dTDP-L-rhamnose. dTDP-L-rhamnose + NADP+ <=> dTDP-4-dehydro-beta-L-rhamnose + NADPH + H+ (R02777, EC 1.1.1.133). Catalysed by dTDP-4-dehydrorhamnose 3,5-epimerase/reductase: SCMU_26020.

[Reaction sequence 11]
1. Dimethylallyl diphosphate + Isopentenyl diphosphate <=> Geranyl diphosphate. Dimethylallyl diphosphate + Isopentenyl diphosphate <=> Diphosphate + Geranyl diphosphate (R01658, EC 2.5.1.1). Catalysed by geranylgeranyl diphosphate synthase, type I: SCMU_17660; geranylgeranyl diphosphate synthase, type II: SCMU_01390.
2. Geranyl diphosphate + Isopentenyl diphosphate <=> trans,trans-Farnesyl diphosphate. Geranyl diphosphate + Isopentenyl diphosphate <=> Diphosphate + trans,trans-Farnesyl diphosphate (R02003, EC 2.5.1.10). Catalysed by geranylgeranyl diphosphate synthase, type I: SCMU_17660; geranylgeranyl diphosphate synthase, type II: SCMU_01390.
3. trans,trans-Farnesyl diphosphate + Isopentenyl diphosphate <=> Geranylgeranyl diphosphate. trans,trans-Farnesyl diphosphate + Isopentenyl diphosphate <=> Diphosphate + Geranylgeranyl diphosphate (R02061, EC 2.5.1.29). Catalysed by geranylgeranyl diphosphate synthase, type I: SCMU_17660; geranylgeranyl diphosphate synthase, type II: SCMU_01390.

[Reaction sequence 12]
1. L-Serine <=> O-Acetyl-L-serine. L-Serine + Acetyl-CoA <=> O-Acetyl-L-serine + CoA (R00586, EC 2.3.1.30). Catalysed by serine O-acetyltransferase: SCMU_23480.
2. O-Acetyl-L-serine + Hydrogen sulfide <=> L-Cysteine. O-Acetyl-L-serine + Hydrogen sulfide <=> L-Cysteine + Acetate (R00897, EC 2.5.1.47). Catalysed by cysteine synthase: SCMU_23470, SCMU_25540.

[Reaction sequence 13 (genes listed for only part of it)]
1. L-Glutamate <=> L-Glutamyl-tRNA(Glu). tRNA(Glu) + L-Glutamate + ATP <=> L-Glutamyl-tRNA(Glu) + Diphosphate + AMP (R05578, EC 6.1.1.17). Catalysed by glutamyl-tRNA synthetase: gltX_1 (SCMU_24160), gltX_2 (SCMU_36740).
2. L-Glutamyl-tRNA(Glu) <=> (S)-4-Amino-5-oxopentanoate. Reaction R04109 (hemA), as in step 1 of reaction sequence 4.
3. (S)-4-Amino-5-oxopentanoate <=> 5-Aminolevulinate. Reaction R02272 (hemL), as in step 2 of reaction sequence 4.
4. 5-Aminolevulinate <=> Porphobilinogen. Reaction R00036 (hemB), as in step 3 of reaction sequence 4.
5. Porphobilinogen <=> Hydroxymethylbilane. Reaction R00084 (hemC), as in step 4 of reaction sequence 4.
6. Hydroxymethylbilane <=> Uroporphyrinogen III. Reaction R03165 (SCMU_13290, SCMU_26890), as in step 5 of reaction sequence 4.
7. Uroporphyrinogen III <=> Coproporphyrinogen III. Uroporphyrinogen III <=> Coproporphyrinogen III + 4 CO2 (R03197, EC 4.1.1.37). Catalysed by uroporphyrinogen decarboxylase: SCMU_26940.
8. Coproporphyrinogen III <=> Protoporphyrinogen IX. Reaction R03220 or R06895. No gene is listed for this step.
9. Protoporphyrinogen IX <=> Protoporphyrin. Protoporphyrinogen IX + 3 Oxygen <=> Protoporphyrin + 3 Hydrogen peroxide (R03222, EC 1.3.3.4). Catalysed by protoporphyrinogen/coproporphyrinogen III oxidase: SCMU_26930. Alternatively: Protoporphyrinogen IX + 3 Quinone <=> Protoporphyrin + 3 Hydroquinone (R09489, EC 1.3.5.3). Catalysed by menaquinone-dependent protoporphyrinogen oxidase: hemG_1 (SCMU_10500), hemG_2 (SCMU_10520), SCMU_35450.
10. Protoporphyrin <=> Heme. Protoporphyrin + Fe2+ <=> Heme + 2 H+ (R00310, EC 4.98.1.1). Catalysed by protoporphyrin/coproporphyrin ferrochelatase: hemH (SCMU_26910).

[Reaction sequence 14 (genes listed for only part of it)]
1. GTP <=> 2,5-Diamino-6-(5-phospho-D-ribosylamino)pyrimidin-4(3H)-one. GTP + 4 H2O <=> Formate + 2,5-Diamino-6-(5-phospho-D-ribosylamino)pyrimidin-4(3H)-one + 2 Orthophosphate (R00425, EC 3.5.4.25). Catalysed by GTP cyclohydrolase II: SCMU_19050, ribA_1 (SCMU_38210), ribA_2 (SCMU_40350).
2. 2,5-Diamino-6-(5-phospho-D-ribosylamino)pyrimidin-4(3H)-one <=> 5-Amino-6-(5'-phosphoribosylamino)uracil. 2,5-Diamino-6-(5-phospho-D-ribosylamino)pyrimidin-4(3H)-one + H2O <=> 5-Amino-6-(5'-phosphoribosylamino)uracil + Ammonia (R03459, EC 3.5.4.26). Catalysed by diaminohydroxyphosphoribosylaminopyrimidine deaminase / 5-amino-6-(5-phosphoribosylamino)uracil reductase: SCMU_19020.
3. 5-Amino-6-(5'-phosphoribosylamino)uracil <=> 5-Amino-6-(5'-phospho-D-ribitylamino)uracil. 5-Amino-6-(5'-phospho-D-ribitylamino)uracil + NADP+ <=> 5-Amino-6-(5'-phosphoribosylamino)uracil + NADPH + H+ (R03458, EC 1.1.1.193). Catalysed by diaminohydroxyphosphoribosylaminopyrimidine deaminase / 5-amino-6-(5-phosphoribosylamino)uracil reductase: SCMU_19020.
4. 5-Amino-6-(5'-phospho-D-ribitylamino)uracil <=> 5-Amino-6-(1-D-ribitylamino)uracil. Reaction R07280. No gene is listed for this step.
5. New starting compound: D-Ribulose 5-phosphate <=> L-3,4-Dihydroxybutan-2-one 4-phosphate. D-Ribulose 5-phosphate <=> L-3,4-Dihydroxybutan-2-one 4-phosphate + Formate (R07281, EC 4.1.99.12). Catalysed by 3,4-dihydroxy 2-butanone 4-phosphate synthase: SCMU_19040.
6. 5-Amino-6-(1-D-ribitylamino)uracil + L-3,4-Dihydroxybutan-2-one 4-phosphate <=> 6,7-Dimethyl-8-(D-ribityl)lumazine. 5-Amino-6-(1-D-ribitylamino)uracil + L-3,4-Dihydroxybutan-2-one 4-phosphate <=> 6,7-Dimethyl-8-(D-ribityl)lumazine + 2 H2O + Orthophosphate (R04457, EC 2.5.1.78). Catalysed by 6,7-dimethyl-8-ribityllumazine synthase: ribH (SCMU_19060).
7. 6,7-Dimethyl-8-(D-ribityl)lumazine <=> Riboflavin. 2 6,7-Dimethyl-8-(D-ribityl)lumazine <=> Riboflavin + 5-Amino-6-(1-D-ribitylamino)uracil (R00066, EC 2.5.1.9). Catalysed by riboflavin synthase: SCMU_19030.
8. Riboflavin <=> FMN. ATP + Riboflavin <=> ADP + FMN (R00549, EC 2.7.1.26). Catalysed by riboflavin kinase / FMN adenylyltransferase: SCMU_15840.
9. FMN <=> FAD. ATP + FMN <=> Diphosphate + FAD (R00161, EC 2.7.7.2). Catalysed by riboflavin kinase / FMN adenylyltransferase: SCMU_15840.

[Reaction sequence 15 (genes listed for only part of it)]
1. L-Aspartate <=> 4-Phospho-L-aspartate. Reaction R00480 (SCMU_05540), as in step 1 of reaction sequence 7.
2. 4-Phospho-L-aspartate <=> L-Aspartate 4-semialdehyde. Reaction R02291 (asd), as in step 2 of reaction sequence 7.
3. L-Aspartate 4-semialdehyde <=> (2S,4S)-4-Hydroxy-2,3,4,5-tetrahydrodipicolinate. L-Aspartate 4-semialdehyde + Pyruvate <=> (2S,4S)-4-Hydroxy-2,3,4,5-tetrahydrodipicolinate + H2O (R10147, EC 4.3.3.7). Catalysed by 4-hydroxy-tetrahydrodipicolinate synthase: SCMU_07080, SCMU_11080, dapA2 (SCMU_16050), dapA (SCMU_38630).
4. (2S,4S)-4-Hydroxy-2,3,4,5-tetrahydrodipicolinate <=> 2,3,4,5-Tetrahydrodipicolinate. 2,3,4,5-Tetrahydrodipicolinate + NAD+ + H2O <=> (2S,4S)-4-Hydroxy-2,3,4,5-tetrahydrodipicolinate + NADH + H+ (R04198, EC 1.17.1.8). Catalysed by 4-hydroxy-tetrahydrodipicolinate reductase: dapB (SCMU_16000). Alternatively: 2,3,4,5-Tetrahydrodipicolinate + NADP+ + H2O <=> (2S,4S)-4-Hydroxy-2,3,4,5-tetrahydrodipicolinate + NADPH + H+ (R04199, EC 1.17.1.8). Catalysed by 4-hydroxy-tetrahydrodipicolinate reductase: dapB.
5. 2,3,4,5-Tetrahydrodipicolinate <=> LL-2,6-Diaminoheptanedioate. Reaction R07613. No gene is listed for this step.
6. LL-2,6-Diaminoheptanedioate <=> meso-2,6-Diaminoheptanedioate (R02735, EC 5.1.1.7). Catalysed by diaminopimelate epimerase: dapF (SCMU_16180).
7. meso-2,6-Diaminoheptanedioate <=> L-Lysine. meso-2,6-Diaminoheptanedioate <=> L-Lysine + CO2 (R00451, EC 4.1.1.20). Catalysed by diaminopimelate decarboxylase: lysA (SCMU_25360).

[Reaction sequence 16 (genes listed for only part of it)]
1. Chorismate <=> Isochorismate (R01717, EC 5.4.4.2). Catalysed by isochorismate synthase: SCMU_31480.
2. Isochorismate <=> 2-Succinyl-5-enolpyruvyl-6-hydroxy-3-cyclohexene-1-carboxylate. Isochorismate + 2-Oxoglutarate <=> 2-Succinyl-5-enolpyruvyl-6-hydroxy-3-cyclohexene-1-carboxylate + CO2 (R08165, EC 2.2.1.9). Catalysed by 2-succinyl-5-enolpyruvyl-6-hydroxy-3-cyclohexene-1-carboxylate synthase: menD (SCMU_31520).
3. 2-Succinyl-5-enolpyruvyl-6-hydroxy-3-cyclohexene-1-carboxylate <=> (1R,6R)-6-Hydroxy-2-succinylcyclohexa-2,4-diene-1-carboxylate. Reaction R08166. No gene is listed for this step.
4. (1R,6R)-6-Hydroxy-2-succinylcyclohexa-2,4-diene-1-carboxylate <=> 2-Succinylbenzoate. 2-Succinylbenzoate + H2O <=> (1R,6R)-6-Hydroxy-2-succinylcyclohexa-2,4-diene-1-carboxylate (R04031, EC 4.2.1.113). Catalysed by o-succinylbenzoate synthase: menC (SCMU_31540).
5. 2-Succinylbenzoate <=> 2-Succinylbenzoyl-CoA. ATP + 2-Succinylbenzoate + CoA <=> AMP + Diphosphate + 2-Succinylbenzoyl-CoA (R04030, EC 6.2.1.26). Catalysed by o-succinylbenzoate---CoA ligase: menE (SCMU_32360).
6. 2-Succinylbenzoyl-CoA <=> 1,4-Dihydroxy-2-naphthoyl-CoA. 2-Succinylbenzoyl-CoA <=> 1,4-Dihydroxy-2-naphthoyl-CoA + H2O (R07263, EC 4.1.3.36). Catalysed by naphthoate synthase: menB (SCMU_32350).
7. 1,4-Dihydroxy-2-naphthoyl-CoA <=> 1,4-Dihydroxy-2-naphthoate. Reaction R07262. No gene is listed for this step.

The pathway described above: Biosynthesis of secondary metabolites - Sinomonas cyclohexanicum
KEGG pathway ccyc01110
Class: Pathway map
